# Metabolic pathways - Neisseria meningitidis M01-240149 (serogroup B) (part 5 of 6)
KEGG pathway nmm01100
Organism: Neisseria meningitidis M01-240149 (serogroup B) (Prokaryotes > Bacteria > Betaproteobacteria > Neisseria)
Genes are placed on KEGG's reference pathway by orthology. The organism may not use every step.

Further reactions
5,10-Methylenetetrahydrofolate <=> 5-Methyltetrahydrofolate. 5-Methyltetrahydrofolate + NAD+ <=> 5,10-Methylenetetrahydrofolate + NADH + H+ (R07168, EC 1.5.1.54). Catalysed by methylenetetrahydrofolate reductase (NADH): metF (NMBM01240149_1144).
Thiamin monophosphate <=> Thiamine. Thiamin monophosphate + H2O <=> Thiamine + Orthophosphate (R02135, EC 3.1.3.100). Catalysed by ribosome biogenesis GTPase / thiamine phosphate phosphatase: rsgA (NMBM01240149_1824).
UDP-N-acetyl-alpha-D-glucosamine <=> UDP-2-acetamido-4-dehydro-2,6-dideoxyglucose. UDP-N-acetyl-alpha-D-glucosamine <=> UDP-2-acetamido-4-dehydro-2,6-dideoxyglucose + H2O (R10266, EC 4.2.1.135). Catalysed by UDP-N-acetylglucosamine 4,6-dehydratase: NMBM01240149_0364.
L-Threonine <=> 2-Oxobutanoate. L-Threonine <=> 2-Oxobutanoate + Ammonia (R00996, EC 4.3.1.19). Catalysed by threonine dehydratase: ilvA (NMBM01240149_1211).
7,8-Dihydroneopterin 3'-triphosphate <=> 6-Pyruvoyltetrahydropterin. 7,8-Dihydroneopterin 3'-triphosphate <=> 6-Pyruvoyltetrahydropterin + Triphosphate (R04286, EC 4.2.3.12). Catalysed by 6-pyruvoyltetrahydropterin/6-carboxytetrahydropterin synthase: queD.
N-Acetyl-D-mannosamine 6-phosphate <=> N-Acetylneuraminate 9-phosphate. N-Acetylneuraminate 9-phosphate + Orthophosphate <=> N-Acetyl-D-mannosamine 6-phosphate + Phosphoenolpyruvate + H2O (R04435, EC 2.5.1.56). Catalysed by N-acetylneuraminate synthase: NMBM01240149_0067.
Ammonia <=> L-Glutamine. ATP + L-Glutamate + Ammonia <=> ADP + Orthophosphate + L-Glutamine (R00253, EC 6.3.1.2). Catalysed by glutamine synthetase: glnA (NMBM01240149_1725).
Reduced FMN <=> FMN. Reduced FMN + NAD+ <=> FMN + NADH + H+ (R05705, EC 1.5.1.36). Catalysed by flavin reductase (NADH): hpaC (NMBM01240149_0343).
1-Dephospho-KDO2-lipid A <=> 1-PEtN-KDO2-lipid A. Phosphatidylethanolamine + 1-Dephospho-KDO2-lipid A <=> Diacylglycerol + 1-PEtN-KDO2-lipid A (R12202, EC 2.7.8.43). Catalysed by lipid A ethanolaminephosphotransferase: NMBM01240149_0550.
L-Serine <=> Pyruvate. L-Serine <=> Pyruvate + Ammonia (R00220, EC 4.3.1.17, 4.3.1.19). Catalysed by L-serine dehydratase: sdaA (NMBM01240149_1872); threonine dehydratase: ilvA.
8-Amino-7-(carboxyamino)nonanoate <=> Dethiobiotin. 8-Amino-7-(carboxyamino)nonanoate + ATP <=> Dethiobiotin + ADP + Orthophosphate (R12934, EC 6.3.3.3). Catalysed by dethiobiotin synthetase: bioD.
CDP-4-dehydro-6-deoxy-D-glucose <=> CDP-4-dehydro-3,6-dideoxy-D-glucose. CDP-4-dehydro-3,6-dideoxy-D-glucose + NAD+ + H2O <=> CDP-4-dehydro-6-deoxy-D-glucose + NADH + H+ (R03391, EC 1.17.1.1). Catalysed by CDP-4-dehydro-6-deoxyglucose reductase, E3: NMBM01240149_0796.
CDP-4-dehydro-6-deoxy-D-glucose <=> CDP-4-dehydro-3,6-dideoxy-D-glucose. CDP-4-dehydro-3,6-dideoxy-D-glucose + NADP+ + H2O <=> CDP-4-dehydro-6-deoxy-D-glucose + NADPH + H+ (R03392, EC 1.17.1.1). Catalysed by CDP-4-dehydro-6-deoxyglucose reductase, E3: NMBM01240149_0796.
S-Adenosyl-L-methionine <=> S-Adenosyl-L-homocysteine. S-Adenosyl-L-methionine + DNA cytosine <=> S-Adenosyl-L-homocysteine + 5-Methylcytosine in DNA (R04858, EC 2.1.1.37). Catalysed by DNA (cytosine-5)-methyltransferase 1: NMBM01240149_0578, NMBM01240149_0861, NMBM01240149_0899, NMBM01240149_1266, NMBM01240149_1365.
1D-myo-Inositol 3-phosphate <=> myo-Inositol. 1D-myo-Inositol 3-phosphate + H2O <=> myo-Inositol + Orthophosphate (R01187, EC 3.1.3.25). Catalysed by myo-inositol-1(or 4)-monophosphatase: NMBM01240149_0265, NMBM01240149_0808.
gamma-L-Glutamylputrescine <=> gamma-Glutamyl-gamma-aminobutyraldehyde. gamma-L-Glutamylputrescine + H2O + Oxygen <=> gamma-Glutamyl-gamma-aminobutyraldehyde + Ammonia + Hydrogen peroxide (R07415, EC 1.4.3.-). Catalysed by gamma-glutamylputrescine oxidase: puuB (NMBM01240149_1481).
(S)-Malate <=> Pyruvate + CO2. (S)-Malate + NADP+ <=> Pyruvate + CO2 + NADPH + H+ (R00216, EC 1.1.1.40). Catalysed by malate dehydrogenase (oxaloacetate-decarboxylating)(NADP+): NMBM01240149_1422.
1-Acyl-sn-glycerol 3-phosphate <=> Phosphatidate. Phosphatidate + CoA <=> 1-Acyl-sn-glycerol 3-phosphate + Acyl-CoA (R02241, EC 2.3.1.51). Catalysed by 1-acyl-sn-glycerol-3-phosphate acyltransferase: NMBM01240149_0149, NMBM01240149_0859.
(S)-1-Pyrroline-5-carboxylate <=> L-Proline. L-Proline + NAD+ <=> (S)-1-Pyrroline-5-carboxylate + NADH + H+ (R01248, EC 1.5.1.2). Catalysed by pyrroline-5-carboxylate reductase: proC.
Succinate semialdehyde <=> Succinate. Succinate semialdehyde + NAD+ + H2O <=> Succinate + NADH + H+ (R00713, EC 1.2.1.16, 1.2.1.24). Catalysed by succinate-semialdehyde dehydrogenase / glutarate-semialdehyde dehydrogenase: NMBM01240149_0682; succinate-semialdehyde dehydrogenase: NMBM01240149_0802.
Succinate semialdehyde <=> Succinate. Succinate semialdehyde + NADP+ + H2O <=> Succinate + NADPH + H+ (R00714, EC 1.2.1.16, 1.2.1.79). Catalysed by succinate-semialdehyde dehydrogenase / glutarate-semialdehyde dehydrogenase: NMBM01240149_0682; succinate-semialdehyde dehydrogenase: NMBM01240149_0802.
Prephenate <=> L-Arogenate. Oxaloacetate + L-Arogenate <=> L-Aspartate + Prephenate (R01731, EC 2.6.1.57). Catalysed by aromatic-amino-acid transaminase: NMBM01240149_0505.
L-Arogenate <=> L-Phenylalanine. L-Arogenate <=> L-Phenylalanine + H2O + CO2 (R00691, EC 4.2.1.51). Catalysed by chorismate mutase / prephenate dehydratase: NMBM01240149_1643.
D-Glucose 1-phosphate <=> D-Glucose 6-phosphate (R08639, EC 5.4.2.2). Catalysed by phosphomannomutase / phosphoglucomutase: NMBM01240149_1299.
Hexadecanoic acid <=> Palmitoyl-CoA. ATP + Hexadecanoic acid + CoA <=> AMP + Palmitoyl-CoA + Diphosphate (R01280, EC 6.2.1.3). Catalysed by long-chain-fatty-acid---CoA ligase: NMBM01240149_0626, NMBM01240149_0875.
Ubiquinone + NADH + H+ => Ubiquinol + NAD+. Ubiquinone + NADH + H+ + 4 H+ <=> Ubiquinol + NAD+ + 4 H+ (R11945, EC 7.1.1.2). Catalysed by NADH-quinone oxidoreductase subunit A: NMBM01240149_1844; NADH-quinone oxidoreductase subunit B: NMBM01240149_1843; NADH-quinone oxidoreductase subunit C: NMBM01240149_1842; NADH-quinone oxidoreductase subunit D: NMBM01240149_1841; NADH-quinone oxidoreductase subunit E: nuoE (NMBM01240149_1840); NADH-quinone oxidoreductase subunit F: nuoF (NMBM01240149_1839); NADH-quinone oxidoreductase subunit G: nuoG (NMBM01240149_1837); NADH-quinone oxidoreductase subunit H: NMBM01240149_1836; NADH-quinone oxidoreductase subunit I: NMBM01240149_1835; NADH-quinone oxidoreductase subunit J: NMBM01240149_1834; NADH-quinone oxidoreductase subunit K: NMBM01240149_1833; NADH-quinone oxidoreductase subunit L: NMBM01240149_1830; NADH-quinone oxidoreductase subunit M: NMBM01240149_1829; NADH-quinone oxidoreductase subunit N: NMBM01240149_1828.
D-Ribose 5-phosphate <=> 5-Phospho-alpha-D-ribose 1-diphosphate. ATP + D-Ribose 5-phosphate <=> AMP + 5-Phospho-alpha-D-ribose 1-diphosphate (R01049, EC 2.7.6.1). Catalysed by ribose-phosphate pyrophosphokinase: NMBM01240149_1216.
2-Oxoadipate <=> Glutaryl-CoA. 2-Oxoadipate + CoA + NAD+ <=> Glutaryl-CoA + CO2 + NADH + H+ (R01933, EC 1.2.1.-). Catalysed by dihydrolipoyl dehydrogenase: NMBM01240149_0811, NMBM01240149_1132, NMBM01240149_1141; 2-oxoglutarate dehydrogenase E2 component (dihydrolipoamide succinyltransferase): sucB.
Malonyl-[acyl-carrier protein] + Hexadecanoyl-[acp] <=> 3-Oxostearoyl-[acp]. Hexadecanoyl-[acp] + Malonyl-[acyl-carrier protein] <=> 3-Oxostearoyl-[acp] + Acyl-carrier protein + CO2 (R07762, EC 2.3.1.179). Catalysed by 3-oxoacyl-[acyl-carrier-protein] synthase II: NMBM01240149_0484, fabF.
3-Oxostearoyl-[acp] <=> (3R)-3-Hydroxyoctadecanoyl-[acyl-carrier protein]. 3-Oxostearoyl-[acp] + NADPH + H+ <=> (3R)-3-Hydroxyoctadecanoyl-[acyl-carrier protein] + NADP+ (R07763, EC 1.1.1.100). Catalysed by 3-oxoacyl-[acyl-carrier protein] reductase: fabG.
(3R)-3-Hydroxyoctadecanoyl-[acyl-carrier protein] <=> (2E)-Octadecenoyl-[acp]. (3R)-3-Hydroxyoctadecanoyl-[acyl-carrier protein] <=> (2E)-Octadecenoyl-[acp] + H2O (R07764, EC 2.3.1.-, 4.2.1.-). Catalysed by 3-hydroxyacyl-[acyl-carrier-protein] dehydratase: fabZ.
(2E)-Octadecenoyl-[acp] <=> Octadecanoyl-[acyl-carrier protein]. (2E)-Octadecenoyl-[acp] + NADH + H+ <=> Octadecanoyl-[acyl-carrier protein] + NAD+ (R07765, EC 1.3.1.9). Catalysed by enoyl-[acyl-carrier protein] reductase I: NMBM01240149_1748.
Retinol <=> Retinal. Retinol + NAD+ <=> Retinal + NADH + H+ (R02124, EC 1.1.1.1). Catalysed by S-(hydroxymethyl)glutathione dehydrogenase / alcohol dehydrogenase: NMBM01240149_0849; alcohol dehydrogenase, propanol-preferring: NMBM01240149_1557.
CoA <=> Acyl-carrier protein. CoA + Apo-[acyl-carrier protein] <=> Adenosine 3',5'-bisphosphate + Acyl-carrier protein (R01625, EC 2.7.8.7). Catalysed by holo-[acyl-carrier protein] synthase: NMBM01240149_1637.
Propanoyl-CoA <=> Propanoyl phosphate. Propanoyl-CoA + Orthophosphate <=> Propanoyl phosphate + CoA (R00921, EC 2.3.1.8). Catalysed by phosphate acetyltransferase: pta.
Fumarate <=> L-Aspartate. L-Aspartate <=> Fumarate + Ammonia (R00490, EC 4.3.1.1). Catalysed by aspartate ammonia-lyase: aspA (NMBM01240149_0895).
L-Glutamate <=> L-Glutamine. L-Glutamine + H2O <=> L-Glutamate + Ammonia (R00256, EC 6.3.5.5). Catalysed by carbamoyl-phosphate synthase large subunit: NMBM01240149_0332; carbamoyl-phosphate synthase small subunit: NMBM01240149_0337.
L-Glutamate <=> D-Glutamate (R00260, EC 5.1.1.3). Catalysed by glutamate racemase: murI (NMBM01240149_1631).
L-Glutamate <=> (S)-1-Pyrroline-5-carboxylate. (S)-1-Pyrroline-5-carboxylate + NAD+ + 2 H2O <=> L-Glutamate + NADH + H+ (R00707, EC 1.2.1.88). Catalysed by RHH-type transcriptional regulator, proline utilization regulon repressor / proline dehydrogenase / delta 1-pyrroline-5-carboxylate dehydrogenase: NMBM01240149_1688.
2-Oxoglutarate <=> L-Glutamate. L-Glutamate + NAD+ + H2O <=> 2-Oxoglutarate + Ammonia + NADH + H+ (R00243, EC 1.4.1.2). Catalysed by glutamate dehydrogenase: NMBM01240149_0690.
(4R)-4-Hydroxy-2-oxoglutarate <=> L-erythro-4-Hydroxyglutamate. L-erythro-4-Hydroxyglutamate + 2-Oxoglutarate <=> (4R)-4-Hydroxy-2-oxoglutarate + L-Glutamate (R05052, EC 2.6.1.1). Catalysed by aspartate aminotransferase: NMBM01240149_1563.
L-erythro-4-Hydroxyglutamate <=> L-1-Pyrroline-3-hydroxy-5-carboxylate. L-1-Pyrroline-3-hydroxy-5-carboxylate + NAD+ + 2 H2O <=> L-erythro-4-Hydroxyglutamate + NADH + H+ (R04444, EC 1.2.1.88). Catalysed by RHH-type transcriptional regulator, proline utilization regulon repressor / proline dehydrogenase / delta 1-pyrroline-5-carboxylate dehydrogenase: NMBM01240149_1688.
L-erythro-4-Hydroxyglutamate <=> L-1-Pyrroline-3-hydroxy-5-carboxylate. L-1-Pyrroline-3-hydroxy-5-carboxylate + NADP+ + 2 H2O <=> L-erythro-4-Hydroxyglutamate + NADPH + H+ (R04445, EC 1.2.1.88). Catalysed by RHH-type transcriptional regulator, proline utilization regulon repressor / proline dehydrogenase / delta 1-pyrroline-5-carboxylate dehydrogenase: NMBM01240149_1688.
L-erythro-4-Hydroxyglutamate <=> L-4-Hydroxyglutamate semialdehyde. L-erythro-4-Hydroxyglutamate + NADH + H+ <=> L-4-Hydroxyglutamate semialdehyde + NAD+ + H2O (R05051, EC 1.2.1.88). Catalysed by RHH-type transcriptional regulator, proline utilization regulon repressor / proline dehydrogenase / delta 1-pyrroline-5-carboxylate dehydrogenase: NMBM01240149_1688.
Glycolaldehyde <=> Glycolate. Glycolaldehyde + NAD+ + H2O <=> Glycolate + NADH + H+ (R01333, EC 1.2.1.21). Catalysed by lactaldehyde dehydrogenase / glycolaldehyde dehydrogenase: NMBM01240149_0219.
Pyruvate <=> (S)-Lactate. (S)-Lactate + 2 Ferricytochrome c <=> Pyruvate + 2 Ferrocytochrome c + 2 H+ (R00196, EC 1.1.2.3). Catalysed by L-lactate dehydrogenase (cytochrome): NMBM01240149_0778.
Methylglyoxal <=> Pyruvate. Methylglyoxal + NAD+ + H2O <=> Pyruvate + NADH + H+ (R00203, EC 1.2.1.22). Catalysed by lactaldehyde dehydrogenase / glycolaldehyde dehydrogenase: NMBM01240149_0219.
Pyruvate <=> Acetyl-CoA. Pyruvate + CoA + NAD+ <=> Acetyl-CoA + CO2 + NADH + H+ (R00209, EC 1.2.1.104). Catalysed by pyruvate dehydrogenase E1 component: aceE (NMBM01240149_0814); dihydrolipoyl dehydrogenase: NMBM01240149_0811, NMBM01240149_1132, NMBM01240149_1141; pyruvate dehydrogenase E2 component (dihydrolipoyllysine-residue acetyltransferase): aceF (NMBM01240149_0813).
Pyruvate <=> (R)-Lactate. (R)-Lactate + NAD+ <=> Pyruvate + NADH + H+ (R00704, EC 1.1.1.28). Catalysed by D-lactate dehydrogenase (quinone): dld (NMBM01240149_1091); D-lactate dehydrogenase: NMBM01240149_0498.
L-Cysteate <=> 3-Sulfopyruvate. L-Cysteate + 2-Oxoglutarate <=> 3-Sulfopyruvate + L-Glutamate (R02433, EC 2.6.1.1). Catalysed by aspartate aminotransferase: NMBM01240149_1563.
D-Alanine <=> D-Alanyl-D-alanine. ATP + 2 D-Alanine <=> ADP + Orthophosphate + D-Alanyl-D-alanine (R01150, EC 6.3.2.4). Catalysed by D-alanine-D-alanine ligase: NMBM01240149_1664.
3-Sulfinylpyruvate <=> 3-Sulfino-L-alanine. 3-Sulfino-L-alanine + 2-Oxoglutarate <=> 3-Sulfinylpyruvate + L-Glutamate (R02619, EC 2.6.1.1). Catalysed by aspartate aminotransferase: NMBM01240149_1563.
L-Cysteine + [Enzyme]-cysteine <=> [Enzyme]-S-sulfanylcysteine. [Enzyme]-cysteine + L-Cysteine <=> [Enzyme]-S-sulfanylcysteine + L-Alanine (R07460, EC 2.8.1.7). Catalysed by cysteine desulfurase: iscS (NMBM01240149_0776).
Pyruvate <=> (R)-Lactate. (R)-Lactate + Quinone <=> Pyruvate + Hydroquinone (R11591, EC 1.1.5.12). Catalysed by D-lactate dehydrogenase (quinone): dld.
Mercaptopyruvate <=> L-Cysteine. L-Cysteine + 2-Oxoglutarate <=> Mercaptopyruvate + Glutamate (R00896, EC 2.6.1.1). Catalysed by aspartate aminotransferase: NMBM01240149_1563.
Phosphoenolpyruvate <=> Pyruvate. Nucleoside triphosphate + Pyruvate <=> NDP + Phosphoenolpyruvate (R02320, EC 2.7.1.40). Catalysed by pyruvate kinase: pyk.
Oxaloacetate <=> L-Aspartate. L-Aspartate + H2O + Oxygen <=> Oxaloacetate + Ammonia + Hydrogen peroxide (R00357, EC 1.4.3.16). Catalysed by L-aspartate oxidase: nadB.
Glyoxylate <=> Glycolate. Glycolate + NAD+ <=> Glyoxylate + NADH + H+ (R00717, EC 1.1.1.29). Catalysed by glycerate dehydrogenase: NMBM01240149_0027.
2-Oxoglutarate <=> Succinyl-CoA. 2-Oxoglutarate + CoA + NAD+ <=> Succinyl-CoA + CO2 + NADH + H+ (R08549, EC 1.2.1.105). Catalysed by 2-oxoglutarate dehydrogenase E1 component: sucA; dihydrolipoyl dehydrogenase: NMBM01240149_0811, NMBM01240149_1132, NMBM01240149_1141; 2-oxoglutarate dehydrogenase E2 component (dihydrolipoamide succinyltransferase): sucB.
(S)-3-Hydroxyisobutyrate <=> (S)-Methylmalonate semialdehyde. (S)-3-Hydroxyisobutyrate + NAD+ <=> (S)-Methylmalonate semialdehyde + NADH + H+ (R05066, EC 1.1.1.31). Catalysed by 3-hydroxyisobutyrate dehydrogenase: NMBM01240149_0596.
(9Z,12Z,15Z)-Octadecatrienoic acid <=> Phosphatidylcholine. Phosphatidylcholine + H2O <=> 1-Acyl-sn-glycero-3-phosphocholine + (9Z,12Z,15Z)-Octadecatrienoic acid (R07859, EC 3.1.1.4). Catalysed by phospholipase A1/A2: NMBM01240149_1626.
(9Z,12Z,15Z)-Octadecatrienoic acid <=> Phosphatidylcholine. Phosphatidylcholine + H2O <=> 2-Acyl-sn-glycero-3-phosphocholine + (9Z,12Z,15Z)-Octadecatrienoic acid (R07860, EC 3.1.1.32). Catalysed by phospholipase A1/A2: NMBM01240149_1626.
D-Phenylalanine <=> Phenylpyruvate. D-Phenylalanine + H2O + Quinone <=> Phenylpyruvate + Ammonia + Hydroquinone (R01374, EC 1.4.5.1). Catalysed by D-amino-acid dehydrogenase: NMBM01240149_1909.
4-Hydroxyphenylacetate <=> 3,4-Dihydroxyphenylacetate. 4-Hydroxyphenylacetate + Oxygen + NADH + H+ <=> 3,4-Dihydroxyphenylacetate + NAD+ + H2O (R02698, EC 1.14.14.9). Catalysed by flavin reductase (NADH): hpaC.
Itaconate <=> Itaconyl-CoA. ATP + Itaconate + CoA <=> ADP + Orthophosphate + Itaconyl-CoA (R02404, EC 6.2.1.5). Catalysed by succinyl-CoA synthetase alpha subunit: NMBM01240149_1129; succinyl-CoA synthetase beta subunit: NMBM01240149_1130.
GTP <=> Guanosine 3'-diphosphate 5'-triphosphate. ATP + GTP <=> AMP + Guanosine 3'-diphosphate 5'-triphosphate (R00429, EC 2.7.6.5). Catalysed by GTP pyrophosphokinase: NMBM01240149_0453; GTP diphosphokinase / guanosine-3',5'-bis(diphosphate) 3'-diphosphatase: NMBM01240149_0525.
Guanosine 3'-diphosphate 5'-triphosphate <=> Guanosine 3',5'-bis(diphosphate). Guanosine 3'-diphosphate 5'-triphosphate + H2O <=> Guanosine 3',5'-bis(diphosphate) + Orthophosphate (R03409, EC 3.6.1.11, 3.6.1.40). Catalysed by exopolyphosphatase / guanosine-5'-triphosphate,3'-diphosphate pyrophosphatase: NMBM01240149_0698.
Guanosine 3',5'-bis(diphosphate) <=> GDP. Guanosine 3',5'-bis(diphosphate) + H2O <=> GDP + Diphosphate (R00336, EC 3.1.7.2). Catalysed by GTP diphosphokinase / guanosine-3',5'-bis(diphosphate) 3'-diphosphatase: NMBM01240149_0525.
GDP <=> GTP. GTP + Pyruvate <=> GDP + Phosphoenolpyruvate (R00430, EC 2.7.1.40). Catalysed by pyruvate kinase: pyk.
GTP <=> 3',5'-Cyclic GMP. GTP <=> 3',5'-Cyclic GMP + Diphosphate (R00434, EC 4.6.1.1). Catalysed by adenylate cyclase: NMBM01240149_1774.
Guanine <=> GMP. GMP + Diphosphate <=> Guanine + 5-Phospho-alpha-D-ribose 1-diphosphate (R01229, EC 2.4.2.8). Catalysed by hypoxanthine phosphoribosyltransferase: NMBM01240149_0135.
Xanthine <=> Xanthosine 5'-phosphate. Xanthosine 5'-phosphate + Diphosphate <=> Xanthine + 5-Phospho-alpha-D-ribose 1-diphosphate (R02142, EC 2.4.2.8). Catalysed by hypoxanthine phosphoribosyltransferase: NMBM01240149_0135.
Xanthosine 5'-phosphate <=> Xanthosine. Xanthosine 5'-phosphate + H2O <=> Xanthosine + Orthophosphate (R02719, EC 3.1.3.5). Catalysed by 5'/3'-nucleotidase: surE.
dGTP <=> dGMP. dGTP + H2O <=> dGMP + Diphosphate (R01855, EC 3.6.1.-). Catalysed by XTP/dITP diphosphohydrolase: rdgB (NMBM01240149_1458).
Deoxyguanosine <=> dGMP. dGMP + H2O <=> Deoxyguanosine + Orthophosphate (R01968, EC 3.1.3.5). Catalysed by 5'/3'-nucleotidase: surE.
Dihydrofolate <=> Folate. Dihydrofolate + NAD+ <=> Folate + NADH + H+ (R02235, EC 1.5.1.3). Catalysed by dihydrofolate reductase: NMBM01240149_1775.
Folate <=> Tetrahydrofolate. Tetrahydrofolate + 2 NAD+ <=> Folate + 2 NADH + 2 H+ (R00937, EC 1.5.1.3). Catalysed by dihydrofolate reductase: NMBM01240149_1775.
Folinic acid <=> 5,10-Methenyltetrahydrofolate. ATP + Folinic acid + H+ <=> ADP + Orthophosphate + 5,10-Methenyltetrahydrofolate (R02301, EC 6.3.3.2). Catalysed by 5-formyltetrahydrofolate cyclo-ligase: NMBM01240149_2002.
Tetrahydrofolate <=> 10-Formyltetrahydrofolate. L-Methionyl-tRNA + 10-Formyltetrahydrofolate <=> Tetrahydrofolate + N-Formylmethionyl-tRNA (R03940, EC 2.1.2.9). Catalysed by methionyl-tRNA formyltransferase: fmt (NMBM01240149_1978).
Tetrahydrofolate <=> 5,10-Methenyltetrahydrofolate. 5'-Phosphoribosylglycinamide + 5,10-Methenyltetrahydrofolate + H2O <=> 5'-Phosphoribosyl-N-formylglycinamide + Tetrahydrofolate (R04326, EC 2.1.2.2). Catalysed by phosphoribosylglycinamide formyltransferase 1: purN.
Folate <=> Tetrahydrofolate. Tetrahydrofolate + 2 NADP+ <=> Folate + 2 NADPH + 2 H+ (R00940, EC 1.5.1.3). Catalysed by dihydrofolate reductase: NMBM01240149_1775.
Dihydrofolate <=> Folate. Dihydrofolate + NADP+ <=> Folate + NADPH + H+ (R02236, EC 1.5.1.3). Catalysed by dihydrofolate reductase: NMBM01240149_1775.
Thiosulfate <=> Sulfite. Thiosulfate + Cyanide ion <=> Sulfite + Thiocyanate (R01931, EC 2.8.1.1). Catalysed by thiosulfate sulfurtransferase: NMBM01240149_1305.
P1,P4-Bis(5'-adenosyl)tetraphosphate <=> ADP. P1,P4-Bis(5'-adenosyl)tetraphosphate + H2O <=> 2 ADP (R00125, EC 3.6.1.41). Catalysed by bis(5'-nucleosyl)-tetraphosphatase (symmetrical): NMBM01240149_1431.
Adenosine <=> Adenine. Adenosine + Orthophosphate <=> Adenine + alpha-D-Ribose 1-phosphate (R01561, EC 2.4.2.1). Catalysed by purine-nucleoside/S-methyl-5'-thioadenosine phosphorylase / adenosine deaminase: NMBM01240149_1387.
AMP <=> Adenine. AMP + Diphosphate <=> Adenine + 5-Phospho-alpha-D-ribose 1-diphosphate (R00190, EC 2.4.2.7). Catalysed by adenine phosphoribosyltransferase: apt (NMBM01240149_0522).
ATP <=> 3',5'-Cyclic AMP. ATP <=> 3',5'-Cyclic AMP + Diphosphate (R00089, EC 4.6.1.1). Catalysed by adenylate cyclase: NMBM01240149_1774.
dATP <=> dADP. dATP + Pyruvate <=> dADP + Phosphoenolpyruvate (R01138, EC 2.7.1.40). Catalysed by pyruvate kinase: pyk.
dADP <=> dAMP. ATP + dAMP <=> ADP + dADP (R01547, EC 2.7.4.3). Catalysed by adenylate kinase: NMBM01240149_1269.
dAMP <=> Deoxyadenosine. dAMP + H2O <=> Deoxyadenosine + Orthophosphate (R02088, EC 3.1.3.5). Catalysed by 5'/3'-nucleotidase: surE.
L-Methionine <=> L-Methionine S-oxide. L-Methionine + Thioredoxin disulfide + H2O <=> L-Methionine S-oxide + Thioredoxin (R02025, EC 1.8.4.14). Catalysed by L-methionine (R)-S-oxide reductase: NMBM01240149_0304.
1-(5'-Phosphoribosyl)-5-amino-4-imidazolecarboxamide <=> 5-Amino-4-imidazolecarboxyamide. 1-(5'-Phosphoribosyl)-5-amino-4-imidazolecarboxamide + Diphosphate <=> 5-Amino-4-imidazolecarboxyamide + 5-Phospho-alpha-D-ribose 1-diphosphate (R04378, EC 2.4.2.7). Catalysed by adenine phosphoribosyltransferase: apt.
IMP <=> Hypoxanthine. IMP + Diphosphate <=> Hypoxanthine + 5-Phospho-alpha-D-ribose 1-diphosphate (R01132, EC 2.4.2.8). Catalysed by hypoxanthine phosphoribosyltransferase: NMBM01240149_0135.
Dimethylallyl diphosphate <=> tRNA containing 6-isopentenyladenosine. Dimethylallyl diphosphate + tRNA adenine <=> Diphosphate + tRNA containing 6-isopentenyladenosine (R01122, EC 2.5.1.75). Catalysed by tRNA dimethylallyltransferase: miaA (NMBM01240149_1153).
3-Methyl-2-oxobutanoic acid <=> L-Valine. L-Valine + Pyruvate <=> 3-Methyl-2-oxobutanoic acid + L-Alanine (R01215, EC 2.6.1.66). Catalysed by valine--pyruvate aminotransferase: NMBM01240149_0363; alanine-synthesizing transaminase: NMBM01240149_0693.
D-Fructose 1-phosphate <=> Glycerone phosphate. D-Fructose 1-phosphate <=> Glycerone phosphate + D-Glyceraldehyde (R02568, EC 4.1.2.13). Catalysed by fructose-bisphosphate aldolase, class II: fba.
D-Mannose <=> D-Mannose 6-phosphate. Protein N(pi)-phospho-L-histidine + D-Mannose <=> Protein histidine + D-Mannose 6-phosphate (R02630, EC 2.7.1.191). Catalysed by mannose PTS system EIIA component: NMBM01240149_0136.
alpha-D-Glucose <=> beta-D-Glucose (R01602, EC 5.1.3.3). Catalysed by aldose 1-epimerase: NMBM01240149_1698.
beta-D-Glucose <=> beta-D-Glucose 6-phosphate. ATP + beta-D-Glucose <=> ADP + beta-D-Glucose 6-phosphate (R01600, EC 2.7.1.2). Catalysed by glucokinase: glk.
CTP <=> CMP. CTP + H2O <=> CMP + Diphosphate (R00515, EC 3.6.1.-). Catalysed by nucleoside triphosphate pyrophosphatase: NMBM01240149_1497.
CMP <=> Cytidine. CMP + H2O <=> Cytidine + Orthophosphate (R00511, EC 3.1.3.5). Catalysed by 5'/3'-nucleotidase: surE.
CDP <=> CMP. ATP + CMP <=> ADP + CDP (R00512, EC 2.7.4.25). Catalysed by CMP/dCMP kinase: cmk (NMBM01240149_0853).
dCTP <=> dUTP. dCTP + H2O <=> dUTP + Ammonia (R02325, EC 3.5.4.13). Catalysed by dCTP deaminase: dcd (NMBM01240149_1248).
dUDP <=> dUMP. ATP + dUMP <=> ADP + dUDP (R02098, EC 2.7.4.9). Catalysed by dTMP kinase: tmk.
L-Serine <=> Dehydroalanine. L-Serine <=> Dehydroalanine + H2O (R00590, EC 4.3.1.17). Catalysed by L-serine dehydratase: sdaA.
L-Serine <=> 5,10-Methylenetetrahydromethanopterin. L-Serine + 5,6,7,8-Tetrahydromethanopterin <=> 5,10-Methylenetetrahydromethanopterin + Glycine + H2O (R09099, EC 2.1.2.1). Catalysed by glycine hydroxymethyltransferase: NMBM01240149_1059.
N-Acetyl-D-glucosamine <=> N-Acetyl-alpha-D-glucosamine 1-phosphate. N-Acetyl-D-glucosamine + ATP <=> N-Acetyl-alpha-D-glucosamine 1-phosphate + ADP (R08968, EC 2.7.1.162, 2.7.1.-). Catalysed by N-acetylmuramate 1-kinase: NMBM01240149_1807.
Chitobiose <=> N-Acetyl-D-glucosamine. Chitobiose + H2O <=> 2 N-Acetyl-D-glucosamine (R00022, EC 3.2.1.52). Catalysed by beta-N-acetylhexosaminidase: NMBM01240149_1573.
Uroporphyrinogen I <=> Coproporphyrinogen I. Uroporphyrinogen I <=> Coproporphyrinogen I + 4 CO2 (R04972, EC 4.1.1.37). Catalysed by uroporphyrinogen decarboxylase: hemE.
Hydroxyproline <=> L-1-Pyrroline-3-hydroxy-5-carboxylate. Hydroxyproline + NAD+ <=> L-1-Pyrroline-3-hydroxy-5-carboxylate + NADH + H+ (R03291, EC 1.5.1.2). Catalysed by pyrroline-5-carboxylate reductase: proC.
Hydroxyproline <=> L-1-Pyrroline-3-hydroxy-5-carboxylate. Hydroxyproline + NADP+ <=> L-1-Pyrroline-3-hydroxy-5-carboxylate + NADPH + H+ (R03293, EC 1.5.1.2). Catalysed by pyrroline-5-carboxylate reductase: proC.
alpha-D-Ribose 1-phosphate <=> D-Ribose 5-phosphate (R01057, EC 5.4.2.2). Catalysed by phosphomannomutase / phosphoglucomutase: NMBM01240149_1299.
UMP <=> UTP. UTP + H2O <=> UMP + Diphosphate (R00662, EC 3.6.1.-). Catalysed by nucleoside triphosphate pyrophosphatase: NMBM01240149_1497.
UMP <=> Uridine. UMP + H2O <=> Uridine + Orthophosphate (R00963, EC 3.1.3.5). Catalysed by 5'/3'-nucleotidase: surE.
UMP <=> Uracil. UMP + Diphosphate <=> Uracil + 5-Phospho-alpha-D-ribose 1-diphosphate (R00966, EC 2.4.2.9). Catalysed by uracil phosphoribosyltransferase: upp (NMBM01240149_1314).
Thiamin diphosphate <=> Thiamin monophosphate. Thiamin diphosphate + H2O <=> Thiamin monophosphate + Orthophosphate (R00615, EC 3.6.1.-). Catalysed by ribosome biogenesis GTPase / thiamine phosphate phosphatase: rsgA.
Thiamin diphosphate <=> Thiamin triphosphate. Thiamin diphosphate + ADP <=> Thiamin triphosphate + AMP (R11319, EC 2.7.4.3). Catalysed by adenylate kinase: NMBM01240149_1269.
Inositol 1-phosphate <=> myo-Inositol. Inositol 1-phosphate + H2O <=> myo-Inositol + Orthophosphate (R01185, EC 3.1.3.25). Catalysed by myo-inositol-1(or 4)-monophosphatase: NMBM01240149_0265, NMBM01240149_0808.
2-Polyprenyl-6-methoxy-1,4-benzoquinone <=> 2-Polyprenyl-3-methyl-6-methoxy-1,4-benzoquinone. 2-Polyprenyl-6-methoxy-1,4-benzoquinone + S-Adenosyl-L-methionine <=> 2-Polyprenyl-3-methyl-6-methoxy-1,4-benzoquinone + S-Adenosyl-L-homocysteine (R08774). Catalysed by demethylmenaquinone methyltransferase / 2-methoxy-6-polyprenyl-1,4-benzoquinol methylase: NMBM01240149_1343.
meso-2,6-Diaminoheptanedioate <=> UDP-N-acetylmuramoyl-L-alanyl-gamma-D-glutamyl-meso-2,6-diaminopimelate. ATP + UDP-N-acetylmuramoyl-L-alanyl-D-glutamate + meso-2,6-Diaminoheptanedioate <=> ADP + Orthophosphate + UDP-N-acetylmuramoyl-L-alanyl-gamma-D-glutamyl-meso-2,6-diaminopimelate (R02788, EC 6.3.2.13). Catalysed by UDP-N-acetylmuramoyl-L-alanyl-D-glutamate--2,6-diaminopimelate ligase: NMBM01240149_1674.
UDP-N-acetylmuramoyl-L-alanyl-gamma-D-glutamyl-meso-2,6-diaminopimelate <=> UDP-N-acetylmuramoyl-L-alanyl-D-glutamyl-6-carboxy-L-lysyl-D-alanyl-D-alanine. ATP + UDP-N-acetylmuramoyl-L-alanyl-gamma-D-glutamyl-meso-2,6-diaminopimelate + D-Alanyl-D-alanine <=> ADP + Orthophosphate + UDP-N-acetylmuramoyl-L-alanyl-D-glutamyl-6-carboxy-L-lysyl-D-alanyl-D-alanine (R04617, EC 6.3.2.10). Catalysed by UDP-N-acetylmuramoyl-tripeptide--D-alanyl-D-alanine ligase: NMBM01240149_1672.
UDP-N-acetylmuramoyl-L-alanyl-D-glutamyl-6-carboxy-L-lysyl-D-alanyl-D-alanine <=> Undecaprenyl-diphospho-N-acetylmuramoyl-L-alanyl-D-glutamyl-meso-2,6-diaminopimeloyl-D-alanyl-D-alanine. UDP-N-acetylmuramoyl-L-alanyl-D-glutamyl-6-carboxy-L-lysyl-D-alanyl-D-alanine + di-trans,poly-cis-Undecaprenyl phosphate <=> UMP + Undecaprenyl-diphospho-N-acetylmuramoyl-L-alanyl-D-glutamyl-meso-2,6-diaminopimeloyl-D-alanyl-D-alanine (R05630, EC 2.7.8.13). Catalysed by phospho-N-acetylmuramoyl-pentapeptide-transferase: mraY (NMBM01240149_1670).
